One subsystem of allOutput (diCenzo-GC/S_meliloti_pSymA_swapping), a genome-scale metabolic model of an organism or community that the file does not name: 20 reactions and 36 genes.
The model file names no subsystems; reactions are grouped by the subsystem or pathway that their identifiers have in BiGG, VMH, KEGG or MetaCyc, so a group may be only a fragment of its pathway.

- ATP + Pyruvate <=> ADP + Phosphoenolpyruvate in the cytosol. ATP:pyruvate O2-phosphotransferase (EC 2.7.1.40), encoded by Annotated_BL225C.CDS.9753.
- 2-Phospho-D-glycerate <=> H2O + Phosphoenolpyruvate in the cytosol. 2-Phospho-D-glycerate hydro-lyase (EC 4.2.1.11), encoded by Annotated_BL225C.CDS.8212.
- H+ + ATP + Oxaloacetate => ADP + CO2 + Phosphoenolpyruvate in the cytosol. ATP:oxaloacetate carboxy-lyase (transphosphorylating) (EC 4.1.1.49), encoded by Annotated_BL225C.CDS.10287.
- NAD + Ethanol <=> NADH + H+ + Acetaldehyde in the cytosol. Ethanol:NAD+ oxidoreductase (EC 1.1.1.1, 1.1.1.71), encoded by (Annotated_BL225C.CDS.7727 or Annotated_BL225C.CDS.9655 or Annotated_BL225C.CDS.9406 or Annotated_BL225C.CDS.9813 or Annotated_BL225C.CDS.11716 or Annotated_BL225C.CDS.8883 or Annotated_BL225C.CDS.11080 or Annotated_BL225C.CDS.9167) or (Annotated_BL225C.CDS.11286).
- NAD + H2O + Acetaldehyde => NADH + 2 H+ + Acetate in the cytosol. Acetaldehyde:NAD+ oxidoreductase (EC 1.2.1.3, 1.2.1.5), encoded by (Annotated_BL225C.CDS.11514 or Annotated_BL225C.CDS.11056) or (Annotated_BL225C.CDS.4108 or Annotated_BL225C.CDS.4109).
- CoA + H+ + ATP + Acetate <=> PPi + Acetyl-CoA + AMP in the cytosol. Acetate:CoA ligase (AMP-forming) (EC 6.2.1.1), encoded by Annotated_BL225C.CDS.10228 or Annotated_BL225C.CDS.10230 or Annotated_BL225C.CDS.9594.
- Acetyl-CoA + Dihydrolipoamide <=> CoA + S-Acetyldihydrolipoamide in the cytosol. acetyl-CoA:enzyme N6-(dihydrolipoyl)lysine S-acetyltransferase (EC 2.3.1.12), encoded by Annotated_BL225C.CDS.8216.
- 2-Hydroxyethyl-ThPP + Lipoamide <=> TPP + S-Acetyldihydrolipoamide in the cytosol. 2-(alpha-Hydroxyethyl)thiamine diphosphate:lipoamide (EC 1.2.4.1), encoded by Annotated_BL225C.CDS.8215 and Annotated_BL225C.CDS.8214.
- TPP + H+ + Pyruvate => CO2 + 2-Hydroxyethyl-ThPP in the cytosol. pyruvate:thiamin diphosphate acetaldehydetransferase (EC 1.2.4.1, 2.2.1.6, 4.1.1.1), encoded by ((Annotated_BL225C.CDS.9066 and Annotated_BL225C.CDS.9065) or (Annotated_BL225C.CDS.8215 and Annotated_BL225C.CDS.8214)) or (Annotated_BL225C.CDS.11444).
- TPP + Acetaldehyde <=> 2-Hydroxyethyl-ThPP in the cytosol. rxn00544 (EC 4.1.1.1), encoded by Annotated_BL225C.CDS.11444.
- Glucose-1-phosphate <=> D-glucose-6-phosphate in the cytosol. alpha-D-Glucose 1-phosphate 1,6-phosphomutase (EC 5.4.2.2, 5.4.2.5), encoded by Annotated_BL225C.CDS.9809.
- D-glucose-6-phosphate <=> beta-D-Glucose 6-phosphate in the cytosol. alpha-D-Glucose 6-phosphate ketol-isomerase (EC 5.1.3.15, 5.3.1.9), encoded by Annotated_BL225C.CDS.7266.
- beta-D-Glucose + ATP <=> ADP + beta-D-Glucose 6-phosphate in the cytosol. ATP:D-glucose 6-phosphotransferase (EC 2.7.1.1, 2.7.1.2), encoded by Annotated_BL225C.CDS.10403.
- beta-D-Glucose 6-phosphate <=> D-fructose-6-phosphate in the cytosol. beta-D-Glucose 6-phosphate ketol-isomerase (EC 5.3.1.9), encoded by Annotated_BL225C.CDS.7266.
- 2-Phospho-D-glycerate <=> 3-Phosphoglycerate in the cytosol. 2-Phospho-D-glycerate 2,3-phosphomutase (EC 5.4.2.1, 5.4.2.11, 5.4.2.12), encoded by Annotated_BL225C.CDS.10406 or Annotated_BL225C.CDS.7656 or Annotated_BL225C.CDS.11937.
- H+ + ATP + 3-Phosphoglycerate <=> ADP + 1,3-Bisphospho-D-glycerate in the cytosol. ATP:3-phospho-D-glycerate 1-phosphotransferase (EC 2.7.2.3), encoded by Annotated_BL225C.CDS.9730.
- NAD + Phosphate + Glyceraldehyde3-phosphate <=> NADH + 1,3-Bisphospho-D-glycerate in the cytosol. D-Glyceraldehyde-3-phosphate:NAD+ oxidoreductase(phosphorylating) (EC 1.2.1.12, 1.2.1.59), encoded by Annotated_BL225C.CDS.9728.
- NADPH + 1,3-Bisphospho-D-glycerate => NADP + Phosphate + Glyceraldehyde3-phosphate in the cytosol. D-Glyceraldehyde-3-phosphate:NADP+ oxidoreductase(phosphorylating) (EC 1.2.1.13, 1.2.1.59), encoded by Annotated_BL225C.CDS.9728.
- Glyceraldehyde3-phosphate <=> Glycerone-phosphate in the cytosol. D-Glyceraldehyde-3-phosphate ketol-isomerase (EC 5.3.1.1), encoded by Annotated_BL225C.CDS.9182 or Annotated_BL225C.CDS.8207.
- D-Glucose <=> beta-D-Glucose in the cytosol. alpha-D-Glucose 1-epimerase (EC 5.1.3.3), encoded by Annotated_BL225C.CDS.10086.

Genes: Annotated_BL225C.CDS.9066, Annotated_BL225C.CDS.9065, Annotated_BL225C.CDS.8215, Annotated_BL225C.CDS.8214, Annotated_BL225C.CDS.11444, Annotated_BL225C.CDS.9753, Annotated_BL225C.CDS.10228, Annotated_BL225C.CDS.10230, Annotated_BL225C.CDS.9594, Annotated_BL225C.CDS.10287, Annotated_BL225C.CDS.8212, Annotated_BL225C.CDS.11514, Annotated_BL225C.CDS.11056, Annotated_BL225C.CDS.4108, Annotated_BL225C.CDS.4109, Annotated_BL225C.CDS.7727, Annotated_BL225C.CDS.9655, Annotated_BL225C.CDS.9406, Annotated_BL225C.CDS.9813, Annotated_BL225C.CDS.11716, Annotated_BL225C.CDS.8883, Annotated_BL225C.CDS.11080, Annotated_BL225C.CDS.9167, Annotated_BL225C.CDS.11286, Annotated_BL225C.CDS.9809, Annotated_BL225C.CDS.9182, Annotated_BL225C.CDS.8207, Annotated_BL225C.CDS.9728, Annotated_BL225C.CDS.9730, Annotated_BL225C.CDS.10406, Annotated_BL225C.CDS.7656, Annotated_BL225C.CDS.11937, Annotated_BL225C.CDS.10403, Annotated_BL225C.CDS.10086, Annotated_BL225C.CDS.8216, Annotated_BL225C.CDS.7266

Subsystem: Glycolysis / Gluconeogenesis